AGORA2 Lactobacillus fermentum IFO 3956, a genome-scale metabolic model of Lactobacillus fermentum IFO 3956: subsystems with one or two reactions
Reactions are grouped by the subsystem they have in other AGORA2 strains.

Benzoate degradation
1. 4-oxalocrotonate tautomerase, EC 5.3.2.6
   2-Hydroxymuconate ⇌ 4-Oxalocrotonate  (cytoplasm)
   Genes: 334390.12.peg.1301
2. 4-carboxymuconolactone decarboxylase, EC 4.1.1.44
   2-Carboxy-2,5-dihydro-5-oxofuran-2-acetate + H+ → 5-Oxo-4,5-dihydrofuran-2-acetate + CO2  (cytoplasm)
   Genes: 334390.12.peg.1322 or 334390.12.peg.169

Tryptophan metabolism
1. Acetyl Coenzyme A C-Acetyltransferase, EC 2.3.1.9
   2 Acetyl-CoA ⇌ Acetoacetyl-CoA + CoA  (cytoplasm)
   Genes: 334390.12.peg.1150 or 334390.12.peg.1150
2. tryptophan transaminase, EC 2.6.1.27
   2-Oxoglutarate + L-tryptophan ⇌ L-glutamate + Indolepyruvate  (cytoplasm)
   Genes: 334390.5.peg.836

Glutathione metabolism
1. Alanyl Aminopeptidase (Cys-Gly), EC 3.4.11.1, 3.4.11.2, 3.4.11.23, 3.4.13.-, 3.4.13.18
   L-cysteinylglycine + H2O → L-cysteine + Glycine  (cytoplasm)
   Genes: 334390.12.peg.1455 or 334390.12.peg.1636
2. Gamma-Glutamylcysteine Synthetase, EC 6.3.2.2
   ATP + L-cysteine + L-glutamate → ADP + gamma-L-Glutamyl-L-cysteine + H+ + phosphate  (cytoplasm)
   Genes: 334390.12.peg.690 or 334390.12.peg.1644 or 334390.12.peg.1177 or 334390.12.peg.1229

Biotin metabolism
1. biotin-[acetyl-CoA-carboxylase] ligase, irreversible, EC 6.2.1.11, 6.3.4.9, 6.3.4.10, 6.3.4.11, 6.3.4.15
   Biotinyl-5-AMP + Diphosphate → ATP + Biotin + H+  (cytoplasm)
   Genes: 334390.12.peg.370
2. biotin-carboxyl-carrier-protein:carbon-dioxide ligase (ADP-forming)
   Holocarboxylase (biotin covalent bound to Lys residue of apoC) + ATP + Bicarbonate → ADP + Carboxybiotin-carboxyl-carrier protein + H+ + phosphate  (cytoplasm)
   Genes: (334390.12.peg.1853 or 334390.12.peg.363) and (334390.12.peg.1854 or 334390.12.peg.365) and 334390.12.peg.370 and 334390.12.peg.370

Aminobenzoate degradation
1. Acylamide aminohydrolase, EC 3.5.1.4
   Benzamide + H2O → benzoate + Ammonium  (cytoplasm)
   Genes: 334390.12.peg.389

Others
1. NG,NG-Dimethyl-L-arginine dimethylamidohydrolase, EC 3.5.3.18
   NG,NG-Dimethyl-L-arginine + H2O ⇌ L-citrulline + Dimethylamine  (cytoplasm)
   Genes: 334390.12.peg.1662 or 334390.12.peg.1663
2. Peptide-methionine thioredoxin-disulfide S-oxidoreductase
   H2O + Peptide-L-methionine + Oxidized thioredoxin ⇌ Peptide-L-methionine (R)-S-oxide + Reduced thioredoxin  (cytoplasm)
   Genes: 334390.12.peg.1047

Nucleotide sugar metabolism
1. Glucose-1-Phosphate Thymidylyltransferase, EC 2.7.7.24
   dTTP + D-Glucose 1-phosphate + H+ → dTDP-glucose(2-) + Diphosphate  (cytoplasm)
   Genes: 334390.12.peg.103
2. DTDPglucose 4, 6-Dehydratase, EC 4.2.1.46
   dTDP-glucose(2-) → dTDP-4-dehydro-6-deoxy-alpha-D-glucose(2-) + H2O  (cytoplasm)
   Genes: 334390.12.peg.105 or 334390.12.peg.1594

Heparan sulfate degradation
1. B-galactosidase (Lactulose)
   H2O + Lactulose → D-Fructose + D-Galactose  (cytoplasm)
   Genes: 334390.5.278_13.peg or 334390.5.279_14.peg

Lipopolysaccharide biosynthesis
1. galactosyltransferase I (LPS core synthesis), EC 2.4.1.-
   glucosyl-inner core oligosaccharide lipid A + UDPglucose → galactosyl-glucosyl-inner core oligosaccharide lipid A + H+ + UDP  (cytoplasm)
   Genes: 334390.12.peg.1613
2. dTDP-4-dehydrorhamnose reductase, reversible, EC 1.1.1.133
   dTDP-4-dehydro-6-deoxy-L-mannose(2-) + H+ + NADPH ⇌ dTDP-L-rhamnose + NADP+  (cytoplasm)
   Genes: 334390.12.peg.106

tRNA Charging
1. glutamyl-tRNA reductase, EC 1.2.1.70
   L-Glutamyl-tRNA(Glu) + H+ + NADPH → L-Glutamate 1-semialdehyde + NADP+ + tRNA (Glu)  (cytoplasm)
2. Glutamyl-tRNA synthetase, EC 6.1.1.17
   ATP + L-glutamate + tRNA (Glu) → AMP + L-Glutamyl-tRNA(Glu) + Diphosphate  (cytoplasm)
   Genes: 334390.12.peg.307

Tetrahydrobiopterin metabolism
1. GTP Cyclohydrolase I, EC 3.5.4.16
   GTP + H2O → 7,8-dihydroneopterin 3-triphosphate(4-) + Formate + H+  (cytoplasm)
   Genes: 334390.5.1464_1.peg

Miscellaneous
1. Carboxylic Acid Dissociation, EC 4.2.1.1
   CO2 + H2O ⇌ H+ + Bicarbonate  (cytoplasm)
   Genes: 334390.12.peg.1341

Selenoamino acid metabolism
1. Cystathionine Gamma-Lyase, EC 4.4.1.1
   H2O + selenomethionine ⇌ 2-Oxobutanoate + Methaneselenol + Ammonium  (cytoplasm)
   Genes: 334390.5.1077.peg

Oxidative phosphorylation
1. Inorganic Diphosphatase, EC 3.6.1.1
   H2O + Diphosphate → H+ + 2 phosphate  (cytoplasm)
   Genes: 334390.12.peg.1045

Propanoate metabolism
1. Phosphate acetyltransferase, EC 2.3.1.8
   phosphate + Propanoyl-CoA → CoA + Propanoyl phosphate  (cytoplasm)
   Genes: 334390.12.peg.424
2. Propionate kinase, EC 2.7.2.1
   ADP + Propanoyl phosphate ⇌ ATP + Propionate  (cytoplasm)
   Genes: 334390.12.peg.624

Lipoate metabolism
1. RE1944, EC 2.3.1.65
   ATP + Lipoate ⇌ lipoyl-AMP(1-) + Diphosphate  (cytoplasm)
   Genes: 334390.12.peg.1317 or 334390.12.peg.1969 or 334390.12.peg.966

ROS detoxification
1. hydrogen peroxide reductase (thioredoxin), EC 1.11.1.7
   Hydrogen peroxide + Reduced thioredoxin → 2 H2O + Oxidized thioredoxin  (cytoplasm)
   Genes: 334390.12.peg.601 or 334390.12.peg.1948 or 334390.12.peg.1859

Sulfur metabolism
1. Thioredoxin reductase (EC 1.8.1.9)
   H+ + NADPH + Oxidized thioredoxin ⇌ NADP+ + Reduced thioredoxin  (cytoplasm)
   Genes: 334390.12.peg.393 or 334390.12.peg.1961 or 334390.12.peg.394

Transport
1. Transport of 2-Succinyl-6-hydroxy-2,4-cyclohexadiene-1-carboxylate, hypothetical reaction
   2-Succinyl-6-hydroxy-2,4-cyclohexadiene-1-carboxylate [extracellular] ⇌ 2-Succinyl-6-hydroxy-2,4-cyclohexadiene-1-carboxylate [cytoplasm]